Pathway: Riboflavin metabolism - Salmonella enterica subsp. enterica serovar Bovismorbificans
KEGG pathway senb00740
Organism: Salmonella enterica subsp. enterica serovar Bovismorbificans (Prokaryotes > Bacteria > Enterobacteria > Salmonella)
Genes are placed on KEGG's reference pathway by orthology. The organism may not use every step.
Class: Metabolism > Metabolism of cofactors and vitamins

Riboflavin biosynthesis, plants and bacteria, GTP => riboflavin/FMN/FAD (module M00125, complete in this genome)
Step 1: GTP => 2,5-Diamino-6-(5-phospho-D-ribosylamino)pyrimidin-4(3H)-one. GTP + 4 H2O <=> Formate + 2,5-Diamino-6-(5-phospho-D-ribosylamino)pyrimidin-4(3H)-one + 2 Orthophosphate (R00425, EC 3.5.4.25). Catalysed by GTP cyclohydrolase II: ribA (BN855_17630).
Step 2: 2,5-Diamino-6-(5-phospho-D-ribosylamino)pyrimidin-4(3H)-one => 5-Amino-6-(5'-phosphoribosylamino)uracil. 2,5-Diamino-6-(5-phospho-D-ribosylamino)pyrimidin-4(3H)-one + H2O <=> 5-Amino-6-(5'-phosphoribosylamino)uracil + Ammonia (R03459, EC 3.5.4.26). Catalysed by diaminohydroxyphosphoribosylaminopyrimidine deaminase / 5-amino-6-(5-phosphoribosylamino)uracil reductase: ribD (BN855_4130).
Step 3: 5-Amino-6-(5'-phosphoribosylamino)uracil => 5-Amino-6-(5'-phospho-D-ribitylamino)uracil. 5-Amino-6-(5'-phospho-D-ribitylamino)uracil + NADP+ <=> 5-Amino-6-(5'-phosphoribosylamino)uracil + NADPH + H+ (R03458, EC 1.1.1.193). Catalysed by diaminohydroxyphosphoribosylaminopyrimidine deaminase / 5-amino-6-(5-phosphoribosylamino)uracil reductase: ribD.
Step 4: 5-Amino-6-(5'-phospho-D-ribitylamino)uracil => 5-Amino-6-(1-D-ribitylamino)uracil. 5-Amino-6-(5'-phospho-D-ribitylamino)uracil + H2O <=> 5-Amino-6-(1-D-ribitylamino)uracil + Orthophosphate (R07280, EC 3.1.3.104). Catalysed by FMN hydrolase / 5-amino-6-(5-phospho-D-ribitylamino)uracil phosphatase: BN855_8480; FMN hydrolase / 5-amino-6-(5-phospho-D-ribitylamino)uracil phosphatase: BN855_40210.
Step 5: New starting compound: D-Ribulose 5-phosphate => L-3,4-Dihydroxybutan-2-one 4-phosphate. D-Ribulose 5-phosphate <=> L-3,4-Dihydroxybutan-2-one 4-phosphate + Formate (R07281, EC 4.1.99.12). Catalysed by 3,4-dihydroxy 2-butanone 4-phosphate synthase: ribB (BN855_32750).
Step 6: 5-Amino-6-(1-D-ribitylamino)uracil + L-3,4-Dihydroxybutan-2-one 4-phosphate => 6,7-Dimethyl-8-(D-ribityl)lumazine. 5-Amino-6-(1-D-ribitylamino)uracil + L-3,4-Dihydroxybutan-2-one 4-phosphate <=> 6,7-Dimethyl-8-(D-ribityl)lumazine + 2 H2O + Orthophosphate (R04457, EC 2.5.1.78). Catalysed by 6,7-dimethyl-8-ribityllumazine synthase: ribH (BN855_4140).
Step 7: 6,7-Dimethyl-8-(D-ribityl)lumazine => Riboflavin. 2 6,7-Dimethyl-8-(D-ribityl)lumazine <=> Riboflavin + 5-Amino-6-(1-D-ribitylamino)uracil (R00066, EC 2.5.1.9). Catalysed by riboflavin synthase: ribE (BN855_14630).
Step 8: Riboflavin => FMN. ATP + Riboflavin <=> ADP + FMN (R00549, EC 2.7.1.26). Catalysed by riboflavin kinase / FMN adenylyltransferase: ribF (BN855_470).
Step 9: FMN => FAD. ATP + FMN <=> Diphosphate + FAD (R00161, EC 2.7.7.2). Catalysed by riboflavin kinase / FMN adenylyltransferase: ribF.

Further reactions
* FMN => Riboflavin. FMN + H2O <=> Riboflavin + Orthophosphate (R00548, EC 3.1.3.102, 3.1.3.2). Catalysed by acid phosphatase (class B): aphA (BN855_43190); acid phosphatase (class A): BN855_43960; FMN hydrolase / 5-amino-6-(5-phospho-D-ribitylamino)uracil phosphatase: BN855_8480; FMN hydrolase / 5-amino-6-(5-phospho-D-ribitylamino)uracil phosphatase: BN855_40210.
* Riboflavin => Reduced riboflavin. Reduced riboflavin + NADP+ <=> Riboflavin + NADPH + H+ (R05707, EC 1.5.1.41). Catalysed by NAD(P)H-flavin reductase: BN855_40510.
* FMN => Reduced FMN. Reduced FMN + NAD+ <=> FMN + NADH + H+ (R05705, EC 1.5.1.36, 1.5.1.41). Catalysed by flavin reductase (NADH): hpaC (BN855_10530); NAD(P)H-flavin reductase: BN855_40510.
* Dimethylallyl phosphate + Reduced FMN => Prenylated FMNH2. Dimethylallyl phosphate + Reduced FMN <=> Prenylated FMNH2 + Orthophosphate (R11225, EC 2.5.1.129). Catalysed by flavin prenyltransferase: BN855_24420, BN855_29640.
* Riboflavin => Reduced riboflavin. Reduced riboflavin + NAD+ <=> Riboflavin + NADH + H+ (R09750, EC 1.5.1.36, 1.5.1.41). Catalysed by flavin reductase (NADH): hpaC; NAD(P)H-flavin reductase: BN855_40510.
* FAD => FADH2. FADH2 + NAD+ <=> FAD + NADH + H+ (R09748, EC 1.5.1.36). Catalysed by flavin reductase (NADH): hpaC.
* Dimethylallyl diphosphate => Dimethylallyl phosphate. Dimethylallyl diphosphate + H2O <=> Dimethylallyl phosphate + Orthophosphate (R12896, EC 3.6.1.-). Catalysed by ADP-ribose diphosphatase: BN855_32650; phosphatase NudJ: BN855_12610.
* Prenol => Dimethylallyl phosphate. Prenol + ATP <=> Dimethylallyl phosphate + ADP (R12897, EC 2.7.1.-). Catalysed by hydroxyethylthiazole kinase: thiM (BN855_22370).

Modules complete in this genome
* Riboflavin biosynthesis, plants and bacteria, GTP => riboflavin/FMN/FAD (M00125)
